Folate metabolism in Sutterella parvirubra YIT 11816
Subsystem of AGORA 1.03 Sutterella parvirubra YIT 11816, a genome-scale metabolic model of Sutterella parvirubra YIT 11816. It holds 21 reactions and 12 genes.

reaction | equation | compartment | EC | gene rule | PMID
DHPS: dihydropteroate synthase | 2-Amino-4-hydroxy-6-hydroxymethyl-7,8-dihydropteridine + 4-Aminobenzoate -> Dihydropteroate + H2O | cytosol | - | g.27712.CDS.402 | -
DHFS: dihydrofolate synthase | ATP + Dihydropteroate + L-glutamate(1-) -> ADP + 7,8-Dihydrofolate + H+ + phosphate | cytosol | 6.3.2.12, 6.3.2.17 | g.27712.CDS.1484 and g.27712.CDS.1484 | -
DHFOR2: dihydrofolate reductase | 7,8-Dihydrofolate + NADP+ <-> Folate + NADPH | cytosol | - | g.27712.CDS.452 | -
DHFR: Dihydrofolate Reductase | 7,8-Dihydrofolate + H+ + NADPH <-> NADP+ + 5,6,7,8-Tetrahydrofolate | cytosol | 1.5.1.3 | g.27712.CDS.452 | -
FPGS_tm: TetrahydrofolateL-glutamate gamma-ligase (ADP-forming) | ATP + L-glutamate(1-) + 5,6,7,8-Tetrahydrofolate -> ADP + H+ + phosphate + Tetrahydrofolyl-[Glu](2) | cytosol | 6.3.2.17 | g.27712.CDS.1484 and g.27712.CDS.1484 | -
FTHFL: Formate-Tetrahydrofolate Ligase | ATP + Formate + 5,6,7,8-Tetrahydrofolate -> 10-Formyltetrahydrofolate + ADP + phosphate | cytosol | - | g.27712.CDS.49 | -
FPGS7: Folylpolyglutamate Synthetase (10Fthf) | 10-Formyltetrahydrofolate + ATP + 4 L-glutamate(1-) -> 10-formyltetrahydrofolate-[Glu](5) + ADP + 3 H2O + H+ + phosphate | cytosol | - | g.27712.CDS.1484 and g.27712.CDS.1484 | -
MTHFC: Methenyltetrahydrofolate Cyclohydrolase | H2O + 5,10-Methenyltetrahydrofolate <-> 10-Formyltetrahydrofolate + H+ | cytosol | 1.5.1.15, 3.5.4.9 | g.27712.CDS.49 or (g.27712.CDS.1879 and g.27712.CDS.1879) | -
GLUFORT: Glutamate formiminotransferase (EC 2.1.2.5) @ Glutamate formyltransferase | 5-Formiminotetrahydrofolate + L-glutamate(1-) <-> N-Formimidoyl-L-glutamate + H+ + 5,6,7,8-Tetrahydrofolate | cytosol | - | g.27712.CDS.1427 | -
GLYCL: Glycine Cleavage System | Glycine + NAD+ + 5,6,7,8-Tetrahydrofolate -> CO2 + 5,10-Methylenetetrahydrofolate + NADH + Ammonium | cytosol | 1.4.4.2, 1.8.1.4, 2.1.2.10 | g.27712.CDS.1299 | -
MTHFD: Methylenetetrahydrofolate Dehydrogenase (NADP) | 5,10-Methylenetetrahydrofolate + NADP+ <-> 5,10-Methenyltetrahydrofolate + NADPH | cytosol | 1.5.1.5 | g.27712.CDS.1879 and g.27712.CDS.1879 | -
FOMETR: aminomethyltransferase | 5-formyltetrahydrofolate(2-) + H+ <-> H2O + 5,10-Methenyltetrahydrofolate | cytosol | - | g.27712.CDS.1299 | -
MTHFD2: Methylenetetrahydrofolate Dehydrogenase (NAD) | 5,10-Methylenetetrahydrofolate + NAD+ <-> 5,10-Methenyltetrahydrofolate + NADH | cytosol | 1.5.1.15 | - | -
r0792: 5-Methyltetrahydrofolate:NAD+ Oxidoreductase / Ec:1.5.1.20 | 5-Methyltetrahydrofolate + NAD+ <-> 2 H+ + 5,10-Methylenetetrahydrofolate + NADH | cytosol | - | unknown gene | -
FTHFCL: 5-Formethyltetrahydrofolate Cyclo-Ligase | 5-formyltetrahydrofolate(2-) + ATP -> ADP + 5,10-Methenyltetrahydrofolate + phosphate | cytosol | 6.3.3.2 | g.27712.CDS.1758 | -
HPPK: 2-amino-4-hydroxy-6-hydroxymethyldihydropteridine diphosphokinase | 2-Amino-4-hydroxy-6-hydroxymethyl-7,8-dihydropteridine + ATP -> 2-Amino-4-hydroxy-6-hydroxymethyl-7,8-dihydropteridine diphosphate + AMP + H+ | cytosol | - | g.27712.CDS.245 | -
FOLD3: dihydropteroate synthase | 2-Amino-4-hydroxy-6-hydroxymethyl-7,8-dihydropteridine diphosphate + 4-Aminobenzoate -> Dihydropteroate + Diphosphate | cytosol | 2.5.1.15 | g.27712.CDS.402 | -
r0120: GTP 7, 8-8, 9-Dihydrolase | GTP + H2O -> Formamidopyrimidine nucleoside triphosphate | cytosol | 3.5.4.16 | g.27712.CDS.408 or g.27712.CDS.462 or g.27712.CDS.1434 | -
r0775: Formamidopyrimidine Nucleoside Triphosphate 7, 8-8, 9-Dihydrolase | Formamidopyrimidine nucleoside triphosphate + H2O -> 2,5-Diaminopyrimidine nucleoside triphosphate + Formate + H+ | cytosol | 3.5.4.16 | g.27712.CDS.408 or g.27712.CDS.462 or g.27712.CDS.1434 | -
r0777: GTP 7, 8-8, 9-Dihydrolase | 2,5-Diaminopyrimidine nucleoside triphosphate -> 2,5-Diamino-6-(5-triphosphoryl-3,4-trihydroxy-2-oxopentyl)- amino-4-oxopyrimidine | cytosol | 3.5.4.16 | g.27712.CDS.408 or g.27712.CDS.462 or g.27712.CDS.1434 | -
r0708: 2-Amino-4-Hydroxy-6- (Erythro-1, 2, 3-Trihydroxypropyl) Dihydropteridine Triphosphate 7, 8-8, 9-Dihydrolase | 7,8-dihydroneopterin 3-triphosphate(4-) + H2O -> 2,5-Diamino-6-(5-triphosphoryl-3,4-trihydroxy-2-oxopentyl)- amino-4-oxopyrimidine | cytosol | 3.5.4.16 | g.27712.CDS.408 or g.27712.CDS.462 or g.27712.CDS.1434 | -

Genes: g.27712.CDS.452, g.27712.CDS.1484, g.27712.CDS.402, g.27712.CDS.1299, g.27712.CDS.1758, g.27712.CDS.49, g.27712.CDS.1427, g.27712.CDS.245, g.27712.CDS.1879, g.27712.CDS.408, g.27712.CDS.462, g.27712.CDS.1434